Lactobacillus plantarum strain Nizo2535 (Tjmoutinho/Lactobacillus): Pantothenate and CoA biosynthesis
Organism: Lactiplantibacillus plantarum
11 reactions and 8 genes.
The model file names no subsystems; reactions are grouped by the subsystem or pathway that their identifiers have in BiGG, VMH, KEGG or MetaCyc, so a group may be only a fragment of its pathway.

1. ATP:pantothenate 4'-phosphotransferase (rxn12510_c), EC 2.7.1.33
   ATP + PAN <=> ADP + H+ + 4-phosphopantothenate  (cytosol)
   Genes: 1590_._207_._peg_._798 or 1590_._207_._peg_._798

2. (R)-4'-Phosphopantothenate:L-cysteine ligase (rxn09177_c), EC 6.3.2.5
   CTP + L-Cysteine + 4-phosphopantothenate => PPi + CMP + 2 H+ + (R)-4'-Phosphopantothenoyl-L-cysteine  (cytosol)
   Genes: 1590_._207_._peg_._2231

3. ATP:pantothenate 4'-phosphotransferase (rxn03047_c), EC 2.7.1.33
   ATP + N-Pantothenoylcysteine <=> ADP + H+ + (R)-4'-Phosphopantothenoyl-L-cysteine  (cytosol)
   Genes: 1590_._207_._peg_._798

4. N-[(R)-4'-Phosphopantothenoyl]-L-cysteine carboxy-lyase (rxn02341_c), EC 4.1.1.36
   H+ + (R)-4'-Phosphopantothenoyl-L-cysteine => CO2 + Phosphopantetheine  (cytosol)
   Genes: 1590_._207_._peg_._2231 and 1590_._207_._peg_._2231

5. ATP:pantetheine-4'-phosphate adenylyltransferase (rxn02175_c), EC 2.7.7.3
   ATP + Phosphopantetheine <=> PPi + Dephospho-CoA  (cytosol)
   Genes: 1590_._207_._peg_._2760

6. ATP:dephospho-CoA 3'-phosphotransferase (rxn00100_c), EC 2.7.1.24
   ATP + Dephospho-CoA => ADP + CoA + H+  (cytosol)
   Genes: 1590_._207_._peg_._2323

7. ATP:pantothenate 4'-phosphotransferase (rxn02128_c), EC 2.7.1.33, 2.7.1.34
   ATP + Pantetheine <=> ADP + H+ + Phosphopantetheine  (cytosol)
   Genes: 1590_._207_._peg_._798

8. (R)-4'-Phosphopantothenate:L-cysteine ligase (rxn12512_c), EC 6.3.2.5, 6.3.2.51
   ATP + L-Cysteine + 4-phosphopantothenate => PPi + AMP + 2 H+ + (R)-4'-Phosphopantothenoyl-L-cysteine  (cytosol)
   Genes: 1590_._207_._peg_._2231

9. (R)-Pantoate:NADP+ 2-oxidoreductase (rxn01790_c), EC 1.1.1.169
   NADP + Pantoate <=> NADPH + H+ + 2-Dehydropantoate  (cytosol)
   Genes: (1590_._207_._peg_._1235 or 1590_._207_._peg_._1447 or 1590_._207_._peg_._168) or (1590_._207_._peg_._1235 or 1590_._207_._peg_._1447 or 1590_._207_._peg_._168)

10. 5,10-Methylenetetrahydrofolate:3-methyl-2-oxobutanoate hydroxymethyltransferase (rxn00912_c), EC 2.1.2.11
   H2O + 3-Methyl-2-oxobutanoate + 5-10-Methylenetetrahydrofolate <=> Tetrahydrofolate + 2-Dehydropantoate  (cytosol)
   Genes: 1590_._207_._peg_._1295

11. CoA:apo-[acyl-carrier-protein] pantetheinephosphotransferase (rxn06023_c), EC 2.7.8.-, 2.7.8.7
   CoA + apo-ACP => Adenosine 3-5-bisphosphate + ACP  (cytosol)

Genes: 1590_._207_._peg_._2231, 1590_._207_._peg_._2323, 1590_._207_._peg_._2760, 1590_._207_._peg_._798, 1590_._207_._peg_._1235, 1590_._207_._peg_._1447, 1590_._207_._peg_._168, 1590_._207_._peg_._1295